# Cardiolipin Biosynthesis CL(a-13:0/i-24:0/a-15:0/a-13:0) (SMP0048837, PW049745)

Organism: Homo sapiens
Category: Disease

## Description
Cardiolipin (CL) is an important component of the inner mitochondrial membrane where it constitutes about 20% of the total lipid composition. It is essential for the optimal function of numerous enzymes that are involved in mitochondrial energy metabolism. (Wikipedia) Cardiolipin biosynthesis occurs mainly in the mitochondria, but there also exists an alternative synthesis route for CDP-diacylglycerol that takes place in the endoplasmic reticulum. This second route may supplement this pathway. All membrane-localized enzymes are coloured dark green in the image. First, dihydroxyacetone phosphate (or glycerone phosphate) from glycolysis is used by the cytosolic enzyme glycerol-3-phosphate dehydrogenase [NAD(+)] to synthesize sn-glycerol 3-phosphate. Second, the mitochondrial outer membrane enzyme glycerol-3-phosphate acyltransferase esterifies an acyl-group to the sn-1 position of sn-glycerol 3-phosphate to form 1-acyl-sn-glycerol 3-phosphate (lysophosphatidic acid or LPA). Third, the enzyme 1-acyl-sn-glycerol-3-phosphate acyltransferase converts LPA into phosphatidic acid (PA or 1,2-diacyl-sn-glycerol 3-phosphate) by esterifying an acyl-group to the sn-2 position of the glycerol backbone. PA is then transferred to the inner mitochondrial membrane to continue cardiolipin synthesis. Fourth, magnesium-dependent phosphatidate cytidylyltransferase catalyzes the conversion of PA into CDP-diacylglycerol. Fifth, CDP-diacylglycerol--glycerol-3-phosphate 3-phosphatidyltransferase synthesizes phosphatidylglycerophosphate (PGP). Sixth, phosphatidylglycerophosphatase and protein-tyrosine phosphatase dephosphorylates PGP to form phosphatidylglycerol (PG). Last, cardiolipin synthase catalyzes the synthesis of cardiolipin by transferring a phosphatidyl group from a second CDP-diacylglycerol to PG. It requires a divalent metal cation cofactor. Newly synthesized cardiolipins undergo remodeling, a process carried out by the enzyme tafazzin. A mutated tafazzin gene disrupts this post-synthetic remodeling and causes Barth syndrome (BTHS), an X-linked human disease (PMID: 16973164). BTHS patients seem to lack acyl specificity and consequently, many potential cardiolipin species can exist (PMID: 16226238).

## Reactions
1. NADH + Dihydroxyacetone phosphate + Hydrogen Ion => NAD + Glycerol 3-phosphate; enzyme: Glycerol-3-phosphate dehydrogenase [NAD(+)], cytoplasmic (GPD1)
2. Anteisotridecanoyl-CoA + Glycerol 3-phosphate => Coenzyme A + LPA(a-13:0/0:0); enzyme: Glycerol-3-phosphate acyltransferase 1, mitochondrial (GPAM)
3. Isotetracosanoyl-CoA + LPA(a-13:0/0:0) => Coenzyme A + PA(a-13:0/i-24:0); enzyme: 1-acyl-sn-glycerol-3-phosphate acyltransferase epsilon (AGPAT5)
4. PA(a-13:0/i-24:0) + Cytidine triphosphate => CDP-DG(a-13:0/i-24:0) + Pyrophosphate; enzyme: Phosphatidate cytidylyltransferase 2 (CDS2); EC 2.7.7.41
5. CDP-DG(a-13:0/i-24:0) + Glycerol 3-phosphate => Cytidine monophosphate + PGP(a-13:0/i-24:0); enzyme: CDP-diacylglycerol--glycerol-3-phosphate 3-phosphatidyltransferase, mitochondrial (PGS1); EC 2.7.8.5
6. Water + PGP(a-13:0/i-24:0) => PG(a-13:0/i-24:0) + Phosphate; enzyme: Phosphatidylglycerophosphatase and protein-tyrosine phosphatase 1 (PTPMT1)
7. CDP-DG(a-15:0/a-13:0) + PG(a-13:0/i-24:0) => Cytidine monophosphate + CL(a-13:0/i-24:0/a-15:0/a-13:0); enzyme: Cardiolipin synthase (CRLS1)

## Linked pathways
Glycolysis via Dihydroxyacetone phosphate

## Proteins
Phosphatidate cytidylyltransferase 2 (CDS2, O95674); Cardiolipin synthase (CRLS1, Q9UJA2); CDP-diacylglycerol--glycerol-3-phosphate 3-phosphatidyltransferase, mitochondrial (PGS1, Q32NB8); Glycerol-3-phosphate acyltransferase 1, mitochondrial (GPAM, Q9HCL2); Glycerol-3-phosphate dehydrogenase [NAD(+)], cytoplasmic (GPD1, P21695); Phosphatidylglycerophosphatase and protein-tyrosine phosphatase 1 (PTPMT1, Q8WUK0); 1-acyl-sn-glycerol-3-phosphate acyltransferase epsilon (AGPAT5, Q9NUQ2)

## Metabolites
Anteisotridecanoyl-CoA; CDP-DG(a-13:0/i-24:0); CDP-DG(a-15:0/a-13:0); CL(a-13:0/i-24:0/a-15:0/a-13:0); Coenzyme A; Cytidine monophosphate; Cytidine triphosphate; Dihydroxyacetone phosphate; Glycerol 3-phosphate; Hydrogen Ion; Isotetracosanoyl-CoA; LPA(a-13:0/0:0); NAD; NADH; PA(a-13:0/i-24:0); PG(a-13:0/i-24:0); PGP(a-13:0/i-24:0); Phosphate; Pyrophosphate; Water

## References
PMID 16678169, PMID 21173190, PMID 22409430, PMID 18238778, PMID 16460752, PMID 24549054, PMID 7772607, PMID 14702039, PMID 17974005